One subsystem of AGORA2 Escherichia coli EC4448, a genome-scale metabolic model of Escherichia coli EC4448, version 2.01: 20 reactions and 17 genes.

1. 1-deoxy-D-xylulose 5-phosphate synthase, EC 4.1.3.37
   Glyceraldehyde 3-phosphate + proton + Pyruvate -> Carbon dioxide + 1-deoxy-D-xylulose 5-phosphate  (cytosol)
   Genes: 1005534.3.603.peg

2. 1-deoxy-D-xylulose reductoisomerase, reversible, EC 1.1.1.267
   1-deoxy-D-xylulose 5-phosphate + proton + Nicotinamide adenine dinucleotide phosphate - reduced <-> 2-C-methyl-D-erythritol 4-phosphate + Nicotinamide adenine dinucleotide phosphate  (cytosol)
   Genes: ECEC4448_RS01615 or WP_000811924.1

3. 2-C-methyl-D-erythritol 4-phosphate cytidylyltransferase, EC 2.7.7.60
   2-C-methyl-D-erythritol 4-phosphate + CTP + proton -> 4-(cytidine 5-diphospho)-2-C-methyl-D-erythritol + Diphosphate  (cytosol)
   Genes: WP_000246158.1 or ECEC4448_RS19575

4. 4-(cytidine 5-diphospho)-2-C-methyl-D-erythritol kinase, EC 2.7.1.148
   4-(cytidine 5-diphospho)-2-C-methyl-D-erythritol + ATP -> 2-phospho-4-(cytidine 5-diphospho)-2-C-methyl-D-erythritol + ADP + proton  (cytosol)
   Genes: ECEC4448_RS09490

5. 2-C-methyl-D-erythritol 2,4-cyclodiphosphate synthase, EC 4.6.1.12
   2-phospho-4-(cytidine 5-diphospho)-2-C-methyl-D-erythritol -> 2-C-methyl-D-erythritol 2,4-cyclodiphosphate + CMP  (cytosol)
   Genes: WP_001219242.1 or ECEC4448_RS19570

6. 2C-methyl-D-erythritol 2,4 cyclodiphosphate dehydratase, EC 1.17.7.1
   2-C-methyl-D-erythritol 2,4-cyclodiphosphate + Nicotinamide adenine dinucleotide - reduced -> 1-hydroxy-2-methyl-2-(E)-butenyl 4-diphosphate + Water + Nicotinamide adenine dinucleotide  (cytosol)
   Genes: ECEC4448_RS18450

7. 1-hydroxy-2-methyl-2-(E)-butenyl 4-diphosphate reductase (dmpp), EC 1.17.1.2
   1-hydroxy-2-methyl-2-(E)-butenyl 4-diphosphate + proton + Nicotinamide adenine dinucleotide - reduced -> Dimethylallyl diphosphate + Water + Nicotinamide adenine dinucleotide  (cytosol)
   Genes: ECEC4448_RS00875 or WP_001166395.1

8. Dimethylallyl-diphosphate:aspulvinone-E dimethylallyltransferase
   Aspulvinone E + 2 Dimethylallyl diphosphate <-> Aspulvinone H + 2 Diphosphate  (cytosol)
   Genes: ECEC4448_RS26890

9. 4-hydroxy-3-methylbut-2-enyl diphosphate reductase (NADP), reversible, EC 1.17.1.2
   1-hydroxy-2-methyl-2-(E)-butenyl 4-diphosphate + proton + Nicotinamide adenine dinucleotide phosphate - reduced <-> Dimethylallyl diphosphate + Water + Nicotinamide adenine dinucleotide phosphate  (cytosol)
   Genes: ECEC4448_RS00875 or WP_001166395.1

10. dimethylallyl-diphosphate:leachianone-G 2-dimethylallyltransferase
   Dimethylallyl diphosphate + Leachianone G <-> Diphosphate + Sophoraflavanone G  (cytosol)
   Genes: ECEC4448_RS27655

11. dimethylallyl-diphosphate:naringenin 8-dimethylallyltransferase
   Dimethylallyl diphosphate + Naringenin <-> Flavaprenin + Diphosphate  (cytosol)
   Genes: ECEC4448_RS26275

12. 1-hydroxy-2-methyl-2-(E)-butenyl 4-diphosphate reductase (ipdp), EC 1.17.1.2
   1-hydroxy-2-methyl-2-(E)-butenyl 4-diphosphate + proton + Nicotinamide adenine dinucleotide - reduced -> Water + Isopentenyl diphosphate + Nicotinamide adenine dinucleotide  (cytosol)
   Genes: ECEC4448_RS00875 or WP_001166395.1

13. geranylgeranyltranstransferase, EC 2.5.1.81
   2-trans,6-trans,10-trans-geranylgeranyl diphosphate(3-) + Isopentenyl diphosphate -> all-trans-Pentaprenyl diphosphate + Diphosphate  (cytosol)
   Genes: WP_001047341.1 or ECEC4448_RS22020

14. trans-pentaprenyltranstransferase, EC 2.5.1.90
   Isopentenyl diphosphate + all-trans-Pentaprenyl diphosphate -> all-trans-Hexaprenyl diphosphate + Diphosphate  (cytosol)
   Genes: WP_001047341.1 or ECEC4448_RS22020

15. trans-hexaprenyltranstransferase, EC 2.5.1.30
   all-trans-Hexaprenyl diphosphate + Isopentenyl diphosphate -> all-trans-Heptaprenyl diphosphate + Diphosphate  (cytosol)
   Genes: WP_001047341.1 or ECEC4448_RS22020

16. all-trans-Heptaprenyltransferase, EC 2.5.1.90
   all-trans-Heptaprenyl diphosphate + Isopentenyl diphosphate -> all-trans-Octaprenyl diphosphate + Diphosphate  (cytosol)
   Genes: WP_001047341.1 or ECEC4448_RS22020

17. prenyl transferase, EC 2.5.1.30
   Farnesyl diphosphate + 4 Isopentenyl diphosphate -> all-trans-Heptaprenyl diphosphate + 4 Diphosphate  (cytosol)

18. isopentenyl-diphosphateNAD(P)+ oxidoreductase, EC 1.17.1.2
   1-hydroxy-2-methyl-2-(E)-butenyl 4-diphosphate + proton + Nicotinamide adenine dinucleotide phosphate - reduced -> Water + Isopentenyl diphosphate + Nicotinamide adenine dinucleotide phosphate  (cytosol)
   Genes: WP_001166395.1 or ECEC4448_RS00875

19. S-prenyl-L-cysteine:oxygen oxidoreductase
   Water + O2 + Prenyl-L-cysteine -> L-cysteine + Hydrogen peroxide + Prenal  (cytosol)
   Genes: WP_001301936.1

20. solanesyl-diphosphate:4-hydroxybenzoate nonaprenyltransferase
   4-hydroxybenzoate + all-trans-Nonaprenyl diphosphate; solanesyl diphosphate <-> Nonaprenyl-4-hydroxybenzoate + Diphosphate  (cytosol)
   Genes: ECEC4448_RS26890

Genes: ECEC4448_RS09490, ECEC4448_RS26890, ECEC4448_RS00875, WP_001166395.1, ECEC4448_RS01615, WP_000811924.1, 1005534.3.603.peg, WP_001047341.1, ECEC4448_RS22020, ECEC4448_RS27655, ECEC4448_RS18450, WP_001219242.1, ECEC4448_RS19570, WP_000246158.1, ECEC4448_RS19575, ECEC4448_RS26275, WP_001301936.1

Subsystem: Terpenoid backbone biosynthesis